Pathway: Metabolic pathways - Eptesicus fuscus (big brown bat) (part 9 of 14)
KEGG pathway efus01100
Organism: Eptesicus fuscus (big brown bat) (Eukaryotes > Animals > Mammals > Chiroptera)
Genes are placed on KEGG's reference pathway by orthology. The organism may not use every step.

[Further reactions]
  UMP <=> Uridine. GTP + Uridine <=> GDP + UMP (R00968, EC 2.7.1.48). Catalysed by uridine kinase: UCK1, UCK2, UCKL1.
  UMP <=> Uridine. ITP + Uridine <=> IDP + UMP (R00970). Catalysed by uridine kinase: UCK1, UCK2, UCKL1.
  UMP <=> Uridine. dGTP + Uridine <=> dGDP + UMP (R01880). Catalysed by uridine kinase: UCK1, UCK2, UCKL1.
  UMP <=> Uridine. dTTP + Uridine <=> dTDP + UMP (R02097). Catalysed by uridine kinase: UCK1, UCK2, UCKL1.
  UMP <=> Uridine. dCTP + Uridine <=> dCDP + UMP (R02327). Catalysed by uridine kinase: UCK1, UCK2, UCKL1.
  UMP <=> Uridine. dUTP + Uridine <=> dUDP + UMP (R02332). Catalysed by uridine kinase: UCK1, UCK2, UCKL1.
  Riboflavin <=> FMN. FMN + H2O <=> Riboflavin + Orthophosphate (R00548, EC 3.1.3.2). Catalysed by tartrate-resistant acid phosphatase type 5: ACP5 (103301096); low molecular weight phosphotyrosine protein phosphatase: ACP1; lysosomal acid phosphatase: ACP2 (103290836).
  FAD <=> FMN. FAD + H2O <=> AMP + FMN (R00160, EC 3.6.1.9). Catalysed by ectonucleotide pyrophosphatase/phosphodiesterase family member 1/3: ENPP3, ENPP1.
  Thiamin diphosphate <=> Thiamin monophosphate. Thiamin diphosphate + H2O <=> Thiamin monophosphate + Orthophosphate (R00615, EC 3.6.1.15). Catalysed by nucleoside-triphosphatase: NTPCR.
  Thiamin diphosphate <=> Thiamin triphosphate. Thiamin triphosphate + H2O <=> Thiamin diphosphate + Orthophosphate (R00618, EC 3.6.1.28). Catalysed by thiamine-triphosphatase: THTPA (103301503).
  Thiamin diphosphate <=> Thiamin triphosphate. Thiamin diphosphate + ADP <=> Thiamin triphosphate + AMP (R11319, EC 2.7.4.3). Catalysed by adenylate kinase: AK5, AK4, AK1, AK8, AK7, AK2.
  1-Phosphatidyl-D-myo-inositol <=> Inositol 1-phosphate. 1-Phosphatidyl-D-myo-inositol + H2O <=> Inositol 1-phosphate + 1,2-Diacyl-sn-glycerol (R03332, EC 3.1.4.11). Catalysed by phosphatidylinositol phospholipase C, gamma-1: PLCG1; phosphatidylinositol phospholipase C, delta: PLCD4, PLCD3, PLCD1; phosphatidylinositol phospholipase C, beta: PLCB1, PLCB4, PLCB2, PLCB3; phosphatidylinositol phospholipase C, gamma-2: PLCG2; phosphatidylinositol phospholipase C, epsilon: PLCE1; phosphatidylinositol phospholipase C, zeta: PLCZ1; phosphatidylinositol phospholipase C, eta: PLCH1, PLCH2.
  Inositol 1-phosphate <=> myo-Inositol. Inositol 1-phosphate + H2O <=> myo-Inositol + Orthophosphate (R01185, EC 3.1.3.25). Catalysed by myo-inositol-1(or 4)-monophosphatase: IMPA1, IMPA2.
  myo-Inositol + CDP-diacylglycerol <=> 1-Phosphatidyl-D-myo-inositol. CDP-diacylglycerol + myo-Inositol <=> CMP + 1-Phosphatidyl-D-myo-inositol (R01802, EC 2.7.8.11). Catalysed by CDP-diacylglycerol--inositol 3-phosphatidyltransferase: CDIPT (103296269).
  1-Phosphatidyl-D-myo-inositol <=> 1-Phosphatidyl-1D-myo-inositol 3-phosphate. ATP + 1-Phosphatidyl-D-myo-inositol <=> ADP + 1-Phosphatidyl-1D-myo-inositol 3-phosphate (R03362, EC 2.7.1.137, 2.7.1.154). Catalysed by phosphatidylinositol 3-kinase: PIK3C3 (103303864); phosphatidylinositol-4-phosphate 3-kinase: PIK3C2G (103285131), PIK3C2A (103294595), PIK3C2B (103297504).
  1-Phosphatidyl-D-myo-inositol <=> 1-Phosphatidyl-1D-myo-inositol 3-phosphate. 1-Phosphatidyl-1D-myo-inositol 3-phosphate + H2O <=> 1-Phosphatidyl-D-myo-inositol + Orthophosphate (R03363, EC 3.1.3.64, 3.1.3.67). Catalysed by myotubularin: MTM1 (103301705); phosphatidylinositol-3,4,5-trisphosphate 3-phosphatase and dual-specificity protein phosphatase PTEN: PTEN (103296377).
  1-Phosphatidyl-D-myo-inositol <=> 1-Phosphatidyl-1D-myo-inositol 4-phosphate. 1-Phosphatidyl-1D-myo-inositol 4-phosphate + H2O <=> 1-Phosphatidyl-D-myo-inositol + Orthophosphate (R11680, EC 3.1.3.-). Catalysed by phosphatidylinositol 4-phosphatase: SACM1L (103297598); phosphatidylinositol 4-phosphatase: INPP5F (103288676).
  1-Phosphatidyl-1D-myo-inositol 4-phosphate <=> 1-Phosphatidyl-D-myo-inositol 4,5-bisphosphate. 1-Phosphatidyl-D-myo-inositol 4,5-bisphosphate + H2O <=> 1-Phosphatidyl-1D-myo-inositol 4-phosphate + Orthophosphate (R04404, EC 3.1.3.36). Catalysed by inositol polyphosphate 5-phosphatase INPP5B/F: INPP5B (103294746), OCRL (103297219); inositol polyphosphate 5-phosphatase INPP5E: INPP5E (103296127); synaptojanin: SYNJ1 (103289932), SYNJ2 (103297960).
  1-Phosphatidyl-1D-myo-inositol 4-phosphate <=> 1-Phosphatidyl-1D-myo-inositol 3,4-bisphosphate. ATP + 1-Phosphatidyl-1D-myo-inositol 4-phosphate <=> ADP + 1-Phosphatidyl-1D-myo-inositol 3,4-bisphosphate (R05795, EC 2.7.1.154). Catalysed by phosphatidylinositol-4-phosphate 3-kinase: PIK3C2G, PIK3C2A, PIK3C2B.
  1-Phosphatidyl-1D-myo-inositol 3,4-bisphosphate <=> 1-Phosphatidyl-1D-myo-inositol 3-phosphate. 1-Phosphatidyl-1D-myo-inositol 3,4-bisphosphate + H2O <=> 1-Phosphatidyl-1D-myo-inositol 3-phosphate + Orthophosphate (R07299, EC 3.1.3.66). Catalysed by inositol polyphosphate-4-phosphatase: INPP4B, INPP4A.
  (GlcN)1 (Ino-P)1 <=> 6-(alpha-D-glucosaminyl)-1D-myo-inositol. G00144 + H2O <=> 6-(alpha-D-glucosaminyl)-1D-myo-inositol + Phosphatidate (R06623, EC 3.1.4.50). Catalysed by glycosylphosphatidylinositol phospholipase D: GPLD1 (103291298).
  (GlcN)1 (Ino(acyl)-P)1 (Man)3 (EtN)1 (P)1 <=> (GlcN)1 (Ino(acyl)-P)1 (Man)4 (EtN)1 (P)1. Dolichyl phosphate D-mannose + G00149 <=> Dolichyl phosphate + G00140 (R07129, EC 2.4.1.-). Catalysed by GPI mannosyltransferase 4: PIGZ (103303549).
  (GlcN)1 (Ino(acyl)-P)1 (Man)4 (EtN)1 (P)1 <=> (GlcN)1 (Ino(acyl)-P)1 (Man)4 (EtN)2 (P)2. Phosphatidylethanolamine + G00140 <=> 1,2-Diacyl-sn-glycerol + G00141 (R05923, EC 2.7.-.-). Catalysed by GPI ethanolamine phosphate transferase 2/3 subunit F: PIGF, 129150101; GPI ethanolamine phosphate transferase 3 subunit O: PIGO.
  (GlcN)1 (Ino(acyl)-P)1 (Man)4 (EtN)2 (P)2 <=> (GlcN)1 (Ino(acyl)-P)1 (Man)4 (EtN)3 (P)3. Phosphatidylethanolamine + G00141 <=> 1,2-Diacyl-sn-glycerol + G00151 (R05924, EC 2.7.-.-). Catalysed by GPI ethanolamine phosphate transferase 2/3 subunit F: PIGF, 129150101; ethanolamine phosphate transferase 2 subunit G: PIGG.
  Menaquinone <=> Menaquinol. Menaquinone + H+ + NADH <=> Menaquinol + NAD+ (R02964, EC 1.6.5.2). Catalysed by NAD(P)H dehydrogenase (quinone): NQO1 (103284831).
  2-Polyprenyl-6-methoxyphenol <=> 2-Polyprenyl-6-methoxy-1,4-benzoquinone. 2-Polyprenyl-6-methoxyphenol + Oxygen <=> 2-Polyprenyl-6-methoxy-1,4-benzoquinone + H2O (R08773, EC 1.14.13.-). Catalysed by 4-hydroxy-3-polyprenylbenzoate 5-hydroxylase / 2-methoxy-6-polyprenylphenol 4-hydroxylase: COQ6.
  2-Polyprenyl-6-methoxy-1,4-benzoquinone <=> 2-Polyprenyl-3-methyl-6-methoxy-1,4-benzoquinone. 2-Polyprenyl-6-methoxy-1,4-benzoquinone + S-Adenosyl-L-methionine <=> 2-Polyprenyl-3-methyl-6-methoxy-1,4-benzoquinone + S-Adenosyl-L-homocysteine (R08774). Catalysed by 2-methoxy-6-polyprenyl-1,4-benzoquinol methylase: COQ5.
  2-Polyprenyl-3-methyl-6-methoxy-1,4-benzoquinone <=> 2-Polyprenyl-3-methyl-5-hydroxy-6-methoxy-1,4-benzoquinone. 2-Polyprenyl-3-methyl-6-methoxy-1,4-benzoquinone + Reduced acceptor + Oxygen <=> 2-Polyprenyl-3-methyl-5-hydroxy-6-methoxy-1,4-benzoquinone + Acceptor + H2O (R08775, EC 1.14.13.-). Catalysed by 3-demethoxyubiquinol 3-hydroxylase: COQ7.
  L-Homocysteine <=> L-Methionine. S-Methyl-L-methionine + L-Homocysteine <=> 2 L-Methionine (R11063, EC 2.1.1.10). Catalysed by homocysteine S-methyltransferase: BHMT2 (103305348).
  UDP-glucose <=> D-Glucose 1-phosphate. UDP-glucose + H2O <=> UMP + D-Glucose 1-phosphate (R00287, EC 3.6.1.9). Catalysed by ectonucleotide pyrophosphatase/phosphodiesterase family member 1/3: ENPP3, ENPP1.
  Sucrose <=> D-Glucose + D-Fructose. Sucrose + H2O <=> D-Fructose + D-Glucose (R00801, EC 3.2.1.10, 3.2.1.20, 3.2.1.48). Catalysed by sucrase-isomaltase: SI; maltase-glucoamylase: MGAM2, 103294144; lysosomal alpha-glucosidase: GAA (103298241); neutral alpha-glucosidase C: GANC (103287520).
  D-Glucose 1-phosphate <=> alpha-D-Glucose 1,6-bisphosphate. 3-Phospho-D-glyceroyl phosphate + D-Glucose 1-phosphate <=> 3-Phospho-D-glycerate + alpha-D-Glucose 1,6-bisphosphate (R01660, EC 2.7.1.106). Catalysed by glucose-1,6-bisphosphate synthase: PGM2L1 (103293590).
  alpha,alpha-Trehalose <=> D-Glucose. alpha,alpha-Trehalose + H2O <=> 2 D-Glucose (R00010, EC 3.2.1.28). Catalysed by alpha,alpha-trehalase: TREH (103293815).
  Cellobiose <=> D-Glucose. Cellobiose + H2O <=> 2 D-Glucose (R00306, EC 3.2.1.21). Catalysed by beta-glucosidase: 103284875.
  Cellodextrin <=> Cellobiose. Cellodextrin + (n-2) H2O <=> (n-2) D-Glucose + Cellobiose (R02887, EC 3.2.1.21). Catalysed by beta-glucosidase: 103284875.
  beta-D-Glucoside <=> D-Glucose. beta-D-Glucoside + H2O <=> D-Glucose + ROH (R03527, EC 3.2.1.21). Catalysed by beta-glucosidase: 103284875.
  UDP-glucuronate <=> D-Glucuronate. UDP-glucuronate + H2O <=> UDP + D-Glucuronate (R08615, EC 2.4.1.17). Catalysed by glucuronosyltransferase: 103283210, 103283443, 103283444, 103301735, 103303629, 103303631, 103303632, 103303637, 103303638, 103304921, 129147050, 129150490, 129150707, 129151981.
  D-Glucuronolactone <=> D-Glucarate. D-Glucuronolactone + NAD+ + 2 H2O <=> D-Glucarate + NADH + H+ (R02957, EC 1.2.1.3). Catalysed by aldehyde dehydrogenase (NAD+): ALDH1B1, ALDH2, ALDH16A1, ALDH3A2, 129147175; aldehyde dehydrogenase family 9 member A1: ALDH9A1; aldehyde dehydrogenase family 7 member A1: ALDH7A1.
  L-Arabitol <=> L-Arabinose. L-Arabitol + NAD+ <=> L-Arabinose + NADH + H+ (R01758, EC 1.1.1.21). Catalysed by aldehyde reductase: 103294122, 103294172.
  L-Arabitol <=> L-Arabinose. L-Arabitol + NADP+ <=> L-Arabinose + NADPH + H+ (R01759, EC 1.1.1.21). Catalysed by aldehyde reductase: 103294122, 103294172.
  (GlcNAc)3 (Man)3 (Asn)1 <=> (GlcNAc)3 (LFuc)1 (Man)3 (Asn)1. GDP-L-fucose + G00014 <=> GDP + G10770 (R09319, EC 2.4.1.68). Catalysed by glycoprotein 6-alpha-L-fucosyltransferase: FUT8.
  (Gal)1 (GlcNAc)3 (LFuc)1 (Man)3 (Asn)1 <=> (Gal)1 (GlcNAc)2 (LFuc)1 (Man)3 (Asn)1. G13057 + H2O <=> N-Acetyl-D-glucosamine + G13058 (R09323, EC 3.2.1.52). Catalysed by hexosaminidase: HEXD (103298328).
  Indole-3-acetaldehyde <=> Indole-3-acetate. Indole-3-acetaldehyde + NAD+ + H2O <=> Indole-3-acetate + NADH + H+ (R02678, EC 1.2.1.3). Catalysed by aldehyde dehydrogenase (NAD+): ALDH1B1, ALDH2, ALDH16A1, ALDH3A2, 129147175; aldehyde dehydrogenase family 9 member A1: ALDH9A1; aldehyde dehydrogenase family 7 member A1: ALDH7A1.
  L-Tryptophan <=> Indolepyruvate. L-Tryptophan + H2O + Oxygen <=> Indolepyruvate + Ammonia + Hydrogen peroxide (R00677, EC 1.4.3.2). Catalysed by L-amino-acid oxidase: 103294923, IL4I1.
  3,4-Dihydroxyphenylacetaldehyde <=> 3,4-Dihydroxyphenylacetate. 3,4-Dihydroxyphenylacetaldehyde + NAD+ + H2O <=> 3,4-Dihydroxyphenylacetate + NADH + H+ (R03300, EC 1.2.1.5). Catalysed by aldehyde dehydrogenase (NAD(P)+): ALDH3B1, ALDH3B2, ALDH3A1.
  3,4-Dihydroxyphenylacetaldehyde <=> 3,4-Dihydroxyphenylacetate. 3,4-Dihydroxyphenylacetaldehyde + NADP+ + H2O <=> 3,4-Dihydroxyphenylacetate + NADPH + H+ (R03302, EC 1.2.1.5). Catalysed by aldehyde dehydrogenase (NAD(P)+): ALDH3B1, ALDH3B2, ALDH3A1.
  L-Formylkynurenine <=> Formylanthranilate. L-Formylkynurenine + H2O <=> Formylanthranilate + L-Alanine (R03936, EC 3.7.1.3). Catalysed by kynureninase: KYNU.
  Formylanthranilate <=> Anthranilate. Formylanthranilate + H2O <=> Formate + Anthranilate (R00988, EC 3.5.1.9). Catalysed by arylformamidase: AFMID.
  Anthranilate <=> L-Kynurenine. L-Kynurenine + H2O <=> Anthranilate + L-Alanine (R00987, EC 3.7.1.3). Catalysed by kynureninase: KYNU.
  L-Kynurenine <=> 4-(2-Aminophenyl)-2,4-dioxobutanoate. L-Kynurenine + 2-Oxoglutarate <=> 4-(2-Aminophenyl)-2,4-dioxobutanoate + L-Glutamate (R01956, EC 2.6.1.7). Catalysed by kynurenine---oxoglutarate transaminase / cysteine-S-conjugate beta-lyase / glutamine---phenylpyruvate transaminase: KYAT1, KYAT3; kynurenine/2-aminoadipate aminotransferase: AADAT.
  3-Hydroxyanthranilate <=> Cinnavalininate. 2 3-Hydroxyanthranilate + 4 Oxygen <=> Cinnavalininate + 2 Superoxide + 2 Hydrogen peroxide + 2 H+ (R02670, EC 1.11.1.6). Catalysed by catalase: CAT.
  Nicotinate D-ribonucleotide <=> Nicotinate. Nicotinate D-ribonucleotide + Diphosphate + ADP + Orthophosphate <=> Nicotinate + 5-Phospho-alpha-D-ribose 1-diphosphate + ATP + H2O + H+ (R01724, EC 6.3.4.21). Catalysed by nicotinate phosphoribosyltransferase: NAPRT (103302714).
  Nicotinamide <=> 1-Methylnicotinamide. S-Adenosyl-L-methionine + Nicotinamide + H+ <=> S-Adenosyl-L-homocysteine + 1-Methylnicotinamide (R01269, EC 2.1.1.1). Catalysed by nicotinamide N-methyltransferase: NNMT (103293763).
  1-Methylnicotinamide <=> N1-Methyl-4-pyridone-5-carboxamide. 1-Methylnicotinamide + Oxygen + H2O <=> N1-Methyl-4-pyridone-5-carboxamide + Hydrogen peroxide + H+ (R04085, EC 1.2.3.1). Catalysed by aldehyde oxidase: 103290550, 103290551, AOX1.
  1-Methylnicotinamide <=> N1-Methyl-2-pyridone-5-carboxamide. 1-Methylnicotinamide + Oxygen + H2O <=> N1-Methyl-2-pyridone-5-carboxamide + Hydrogen peroxide + H+ (R08408, EC 1.2.3.1). Catalysed by aldehyde oxidase: 103290550, 103290551, AOX1.
  Nicotinate D-ribonucleotide <=> Deamino-NAD+. Deamino-NAD+ + H2O <=> AMP + Nicotinate D-ribonucleotide (R03004, EC 3.6.1.22, 3.6.1.9). Catalysed by ectonucleotide pyrophosphatase/phosphodiesterase family member 1/3: ENPP3, ENPP1; NAD+ diphosphatase: NUDT12 (103288738), NUDT13 (103289474).
  Nicotinate D-ribonucleotide <=> Nicotinate D-ribonucleoside. Nicotinate D-ribonucleotide + H2O <=> Nicotinate D-ribonucleoside + Orthophosphate (R03346, EC 3.1.3.5). Catalysed by 5'-nucleotidase: NT5C2, NT5C1A, NT5C, NT5C1B; 5'-nucleotidase: NT5E.
  Nicotinate D-ribonucleoside <=> Nicotinate. Nicotinate D-ribonucleoside + Orthophosphate <=> Nicotinate + alpha-D-Ribose 1-phosphate + H+ (R02295, EC 2.4.2.1). Catalysed by purine-nucleoside phosphorylase: PNP.
  Nicotinate D-ribonucleotide <=> Nicotinate D-ribonucleoside. Nicotinate D-ribonucleotide + ADP <=> Nicotinate D-ribonucleoside + ATP (R03347, EC 2.7.1.173). Catalysed by nicotinamide/nicotinate riboside kinase: NMRK1 (103286521), NMRK2 (103294236).
  NAD+ <=> Nicotinamide. NAD+ + H2O <=> Nicotinamide + ADP-ribose (R00102, EC 3.2.2.5, 3.2.2.6). Catalysed by ADP-ribosyl cyclase 1: CD38 (103294529); ADP-ribosyl cyclase 2: BST1 (103294530); ADP-ribosyltransferase 2 / NAD+ glycohydrolase: 103293570; NAD(+) hydrolase SARM1: SARM1 (103291707).
  NAD+ <=> NADP+. ATP + NAD+ <=> ADP + NADP+ (R00104, EC 2.7.1.23). Catalysed by NAD+ kinase: NADK (103295278), NADK2 (103298100).
  NAD+ <=> Nicotinamide. NAD+ + Histone N6-acetyl-L-lysine + H2O <=> Nicotinamide + Histone-L-lysine + O-Acetyl-ADP-ribose + H+ (R10633, EC 2.3.1.286). Catalysed by NAD-dependent protein deacetylase sirtuin 1: SIRT1 (103289525); NAD-dependent protein deacetylase sirtuin 2: SIRT2 (103284341); NAD-dependent protein deacetylase sirtuin 3: SIRT3 (114229034); NAD-dependent protein deacetylase/lipoamidase sirtuin 4: SIRT4 (103287103); NAD-dependent protein deacetylase sirtuin 5: SIRT5 (103290172); NAD-dependent protein deacetylase sirtuin 6: SIRT6 (103294227); NAD-dependent protein deacetylase sirtuin 7: SIRT7 (103298345).
  NAD+ <=> Nicotinamide. NAD+ + Protein N6-acetyl-L-lysine + H2O <=> Nicotinamide + Protein lysine + O-Acetyl-ADP-ribose + H+ (R10634, EC 2.3.1.286). Catalysed by NAD-dependent protein deacetylase sirtuin 1: SIRT1; NAD-dependent protein deacetylase sirtuin 2: SIRT2; NAD-dependent protein deacetylase sirtuin 3: SIRT3; NAD-dependent protein deacetylase/lipoamidase sirtuin 4: SIRT4; NAD-dependent protein deacetylase sirtuin 5: SIRT5; NAD-dependent protein deacetylase sirtuin 6: SIRT6; NAD-dependent protein deacetylase sirtuin 7: SIRT7.
  NAD+ <=> NADP+. NADPH + NAD+ + H+ <=> NADP+ + NADH + H+ (R13176, EC 7.1.1.1). Catalysed by proton-translocating NAD(P)+ transhydrogenase: NNT (103295223).
  dGDP <=> dGTP. dGTP + Pyruvate <=> dGDP + Phosphoenolpyruvate (R01858, EC 2.7.1.40). Catalysed by pyruvate kinase: PKM; pyruvate kinase isozymes R/L: PKLR.
  dGDP <=> dGMP. ATP + dGMP <=> ADP + dGDP (R02090, EC 2.7.4.8). Catalysed by guanylate kinase: GUK1.
  dCDP <=> dCMP. ATP + dCMP <=> ADP + dCDP (R01665, EC 2.7.4.14). Catalysed by UMP-CMP kinase: CMPK1; UMP-CMP kinase 2, mitochondrial: CMPK2.
  dCDP <=> dCMP. dCDP + H2O <=> dCMP + Orthophosphate (R01667, EC 3.6.1.12). Catalysed by dCTP diphosphatase: DCTPP1.
  Links Enzyme N6-(lipoyl)lysine + 4-Methyl-2-oxopentanoate and [Dihydrolipoyllysine-residue (2-methylpropanoyl)transferase] S-(3-methylbutanoyl)dihydrolipoyllysine. 4-Methyl-2-oxopentanoate + Enzyme N6-(lipoyl)lysine <=> [Dihydrolipoyllysine-residue (2-methylpropanoyl)transferase] S-(3-methylbutanoyl)dihydrolipoyllysine + CO2 (R01702, EC 1.2.4.4). Catalysed by 2-oxoisovalerate dehydrogenase E1 component subunit alpha: BCKDHA; 2-oxoisovalerate dehydrogenase E1 component subunit beta: BCKDHB.
  L-Arginine <=> N(omega)-Hydroxyarginine. L-Arginine + Oxygen + NADPH + H+ <=> N(omega)-Hydroxyarginine + NADP+ + H2O (R00558, EC 1.14.13.39). Catalysed by nitric-oxide synthase, brain: NOS1 (103287084); nitric-oxide synthase, inducible: NOS2 (103291698); nitric-oxide synthase, endothelial: NOS3 (103301781).
  N(omega)-Hydroxyarginine <=> Nitric oxide. NADPH + 2 N(omega)-Hydroxyarginine + 2 Oxygen + H+ <=> NADP+ + 2 Nitric oxide + 2 L-Citrulline + 2 H2O (R00111, EC 1.14.13.39). Catalysed by nitric-oxide synthase, brain: NOS1; nitric-oxide synthase, inducible: NOS2; nitric-oxide synthase, endothelial: NOS3.
  4-Guanidinobutanoate <=> 4-Aminobutanoate. L-Arginine + 4-Aminobutanoate <=> L-Ornithine + 4-Guanidinobutanoate (R01989, EC 2.1.4.1). Catalysed by glycine amidinotransferase: GATM.
  4-Aminobutanoate <=> Homocarnosine. ATP + L-Histidine + 4-Aminobutanoate <=> ADP + Orthophosphate + Homocarnosine (R01991, EC 6.3.2.11). Catalysed by carnosine synthase: CARNS1.
  4-Aminobutanoate <=> Homocarnosine. Homocarnosine + H2O <=> 4-Aminobutanoate + L-Histidine (R01992, EC 3.4.13.18, 3.4.13.20). Catalysed by beta-Ala-His dipeptidase: CNDP1; cytosolic nonspecific dipeptidase: CNDP2.
  4-Guanidinobutanoate <=> 4-Aminobutanoate. 4-Guanidinobutanoate + H2O <=> 4-Aminobutanoate + Urea (R01990, EC 3.5.3.7). Catalysed by taurocyamine/4-guanidinobutanoate/3-guanidinopropanoate hydrolase: AGMAT (103292029).
  D-Arginine <=> 5-Guanidino-2-oxopentanoate. D-Arginine + H2O + Oxygen <=> 5-Guanidino-2-oxopentanoate + Ammonia + Hydrogen peroxide (R02923, EC 1.4.3.3). Catalysed by D-amino-acid oxidase: DAO.
  L-Citrulline <=> L-Arginine. 2 L-Arginine + 4 Oxygen + 3 NADPH + 3 H+ <=> 2 Nitric oxide + 2 L-Citrulline + 3 NADP+ + 4 H2O (R00557, EC 1.14.13.39). Catalysed by nitric-oxide synthase, brain: NOS1; nitric-oxide synthase, inducible: NOS2; nitric-oxide synthase, endothelial: NOS3.
  Pyridoxal phosphate <=> Pyridoxamine phosphate. Pyridoxamine phosphate + H2O + Oxygen <=> Pyridoxal phosphate + Ammonia + Hydrogen peroxide (R00277, EC 1.4.3.5). Catalysed by pyridoxamine 5'-phosphate oxidase: PNPO.
  Pyridoxamine phosphate <=> Pyridoxamine. ATP + Pyridoxamine <=> ADP + Pyridoxamine phosphate (R02493, EC 2.7.1.35). Catalysed by pyridoxine kinase: PDXK.
  Pyridoxamine phosphate <=> Pyridoxamine. Pyridoxamine + Orthophosphate <=> Pyridoxamine phosphate + H2O (R02494, EC 3.1.3.74). Catalysed by pyridoxal phosphatase: PDXP; pyridoxal phosphate phosphatase PHOSPHO2: PHOSPHO2.
  D-Gluconic acid <=> D-Glucono-1,5-lactone. D-Glucono-1,5-lactone + H2O <=> D-Gluconic acid (R01519, EC 3.1.1.17). Catalysed by gluconolactonase: RGN.
  D-Gluconic acid <=> 6-Phospho-D-gluconate. ATP + D-Gluconic acid <=> ADP + 6-Phospho-D-gluconate (R01737, EC 2.7.1.12). Catalysed by gluconokinase: IDNK (103286507).
  Tryptamine <=> Indole-3-acetaldehyde. Tryptamine + H2O + Oxygen <=> Indole-3-acetaldehyde + Ammonia + Hydrogen peroxide (R02173, EC 1.4.3.22, 1.4.3.4). Catalysed by monoamine oxidase: MAOB, MAOA; diamine oxidase: 103301763.
  Pregnenolone <=> 3beta-Hydroxypregn-5-en-20-one sulfate. Pregnenolone + Sulfate <=> 3beta-Hydroxypregn-5-en-20-one sulfate + H2O (R08942, EC 3.1.6.2). Catalysed by steryl-sulfatase: STS.
  Pregnenolone <=> 3beta-Hydroxypregn-5-en-20-one sulfate. Pregnenolone + 3'-Phosphoadenylyl sulfate <=> 3beta-Hydroxypregn-5-en-20-one sulfate + Adenosine 3',5'-bisphosphate (R08978, EC 2.8.2.2). Catalysed by alcohol sulfotransferase: SULT2B1.
  17alpha-Hydroxyprogesterone <=> Androstenedione. 17alpha-Hydroxyprogesterone + [Reduced NADPH---hemoprotein reductase] + Oxygen <=> Androstenedione + Acetate + [Oxidized NADPH---hemoprotein reductase] + H2O (R08518, EC 1.14.14.32). Catalysed by steroid 17alpha-monooxygenase / 17alpha-hydroxyprogesterone deacetylase: 103288524.
  Androstenedione <=> 11beta-Hydroxyandrost-4-ene-3,17-dione. 2 Reduced adrenal ferredoxin + Androstenedione + Oxygen + 2 H+ <=> 11beta-Hydroxyandrost-4-ene-3,17-dione + 2 Oxidized adrenal ferredoxin + H2O (R02725, EC 1.14.15.4). Catalysed by steroid 11beta-monooxygenase: 103302673.
  11beta-Hydroxyandrost-4-ene-3,17-dione <=> Adrenosterone. 11beta-Hydroxyandrost-4-ene-3,17-dione + NADP+ <=> Adrenosterone + NADPH + H+ (R04758, EC 1.1.1.146). Catalysed by corticosteroid 11-beta-dehydrogenase isozyme 1: HSD11B1, HSD11B1L.
  Androstenedione <=> 5alpha-Androstane-3,17-dione. 5alpha-Androstane-3,17-dione + NADP+ <=> Androstenedione + NADPH + H+ (R10242, EC 1.3.1.22). Catalysed by 3-oxo-5-alpha-steroid 4-dehydrogenase 1: SRD5A1; 3-oxo-5-alpha-steroid 4-dehydrogenase 2: SRD5A2; 3-oxo-5-alpha-steroid 4-dehydrogenase 3 / polyprenol reductase: SRD5A3.
  5alpha-Androstane-3,17-dione <=> Dihydrotestosterone. 5alpha-Androstane-3,17-dione + NADPH + H+ <=> Dihydrotestosterone + NADP+ (R13220, EC 1.1.1.51, 1.1.1.64). Catalysed by aldo-keto reductase family 1 member C3: 103300835, 103300840; testosterone 17beta-dehydrogenase (NADP+): HSD17B3.
  5alpha-Androstane-3,17-dione <=> Dihydrotestosterone. 5alpha-Androstane-3,17-dione + NADH + H+ <=> Dihydrotestosterone + NAD+ (R13221, EC 1.1.1.51). Catalysed by aldo-keto reductase family 1 member C3: 103300835, 103300840.
  Androsterone <=> 5alpha-Androstane-3,17-dione. Androsterone + NAD+ <=> 5alpha-Androstane-3,17-dione + NADH + H+ (R02476, EC 1.1.1.-). Catalysed by 11-cis-retinol dehydrogenase / 3alpha-hydroxysteroid dehydrogenase: RDH5; retinol dehydrogenase / 3alpha-hydroxysteroid dehydrogenase: DHRS9.
  Androsterone <=> Androsterone glucuronide. Androsterone + UDP-glucuronate <=> Androsterone glucuronide + UDP (R02478, EC 2.4.1.17). Catalysed by glucuronosyltransferase: 103283210, 103283443, 103283444, 103301735, 103303629, 103303631, 103303632, 103303637, 103303638, 103304921, 129147050, 129150490, 129150707, 129151981.
  Progesterone <=> 5beta-Pregnane-3,20-dione. 5beta-Pregnane-3,20-dione + Acceptor <=> Progesterone + Reduced acceptor (R02215, EC 1.3.99.6). Catalysed by 3-oxo-5-beta-steroid 4-dehydrogenase: 103294105, AKR1D1.
  Progesterone <=> 11beta-Hydroxyprogesterone. Progesterone + 2 Reduced ferredoxin + Oxygen + 2 H+ <=> 11beta-Hydroxyprogesterone + 2 Oxidized ferredoxin + H2O (R02218, EC 1.14.15.4). Catalysed by steroid 11beta-monooxygenase: 103302673.
  11beta-Hydroxyprogesterone <=> Corticosterone. 11beta-Hydroxyprogesterone + [Reduced NADPH---hemoprotein reductase] + Oxygen <=> Corticosterone + [Oxidized NADPH---hemoprotein reductase] + H2O (R03849, EC 1.14.14.16). Catalysed by steroid 21-monooxygenase: 103300519.
  Progesterone <=> 5beta-Pregnane-3,20-dione. Progesterone + NADPH + H+ <=> 5beta-Pregnane-3,20-dione + NADP+ (R02219, EC 1.3.1.3). Catalysed by 3-oxo-5-beta-steroid 4-dehydrogenase: 103294105, AKR1D1.
  Dehydroepiandrosterone <=> Dehydroepiandrosterone sulfate. Dehydroepiandrosterone sulfate + H2O <=> Dehydroepiandrosterone + Sulfate (R03404, EC 3.1.6.2). Catalysed by steryl-sulfatase: STS.
  Dehydroepiandrosterone <=> Dehydroepiandrosterone sulfate. 3'-Phosphoadenylyl sulfate + Dehydroepiandrosterone <=> Adenosine 3',5'-bisphosphate + Dehydroepiandrosterone sulfate (R03405, EC 2.8.2.2). Catalysed by alcohol sulfotransferase: SULT2B1.
  Estrone <=> Estrone 3-sulfate. 3'-Phosphoadenylyl sulfate + Estrone <=> Adenosine 3',5'-bisphosphate + Estrone 3-sulfate (R02350, EC 2.8.2.4). Catalysed by estrone sulfotransferase: 103303636.
  Estrone <=> Estradiol-17beta. Estradiol-17beta + NAD+ <=> Estrone + NADH + H+ (R02352, EC 1.1.1.51, 1.1.1.62). Catalysed by 17beta-estradiol 17-dehydrogenase: HSD17B1 (103293233); aldo-keto reductase family 1 member C3: 103300835, 103300840; 17beta-estradiol 17-dehydrogenase / very-long-chain 3-oxoacyl-CoA reductase: HSD17B12 (103291032), 103301440; 17beta-estradiol 17-dehydrogenase / 3alpha(17beta)-hydroxysteroid dehydrogenase (NAD+): HSD17B2; 17beta-estradiol 17-dehydrogenase / 3alpha(17beta)-hydroxysteroid dehydrogenase (NAD+) / 3-oxoacyl-[acyl-carrier protein] reductase alpha subunit: HSD17B8; 17beta-estradiol 17-dehydrogenase / 3beta-hydroxysteroid 3-dehydrogenase: HSD17B7.
  Estradiol-17beta <=> 19-Oxotestosterone. 19-Oxotestosterone + Oxygen + [Reduced NADPH---hemoprotein reductase] <=> Estradiol-17beta + Formate + [Oxidized NADPH---hemoprotein reductase] + H2O (R03087, EC 1.14.14.14). Catalysed by aromatase: 103287429.
  19-Oxotestosterone <=> 19-Hydroxytestosterone. 19-Hydroxytestosterone + [Reduced NADPH---hemoprotein reductase] + Oxygen <=> 19-Oxotestosterone + [Oxidized NADPH---hemoprotein reductase] + 2 H2O (R04761, EC 1.14.14.14). Catalysed by aromatase: 103287429.
  19-Hydroxytestosterone <=> Testosterone. Testosterone + [Reduced NADPH---hemoprotein reductase] + Oxygen <=> 19-Hydroxytestosterone + [Oxidized NADPH---hemoprotein reductase] + H2O (R02501, EC 1.14.14.14). Catalysed by aromatase: 103287429.
  Testosterone <=> Androstenediol. Testosterone + H+ + NADH <=> Androstenediol + NAD+ (R02499, EC 1.1.1.145, 5.3.3.1). Catalysed by 3beta-hydroxy-Delta5-steroid dehydrogenase / steroid Delta-isomerase: HSD3B2.
  Androstenediol <=> Dehydroepiandrosterone. Androstenediol + NAD+ <=> Dehydroepiandrosterone + NADH + H+ (R03406, EC 1.1.1.51). Catalysed by aldo-keto reductase family 1 member C3: 103300835, 103300840.
  Androstenediol <=> Dehydroepiandrosterone. Androstenediol + NADP+ <=> Dehydroepiandrosterone + NADPH + H+ (R03407, EC 1.1.1.51). Catalysed by aldo-keto reductase family 1 member C3: 103300835, 103300840.
  Estradiol-17beta <=> Estriol. Estradiol-17beta + H+ + Oxygen + NADPH <=> Estriol + NADP+ + H2O (R03089, EC 1.14.14.1). Catalysed by cytochrome P450 family 1 subfamily A1: 103300190.
  Estriol <=> 16alpha-Hydroxyestrone. Estriol + NAD+ <=> 16alpha-Hydroxyestrone + NADH + H+ (R04681, EC 1.1.1.62). Catalysed by 17beta-estradiol 17-dehydrogenase: HSD17B1; 17beta-estradiol 17-dehydrogenase / very-long-chain 3-oxoacyl-CoA reductase: HSD17B12, 103301440; 17beta-estradiol 17-dehydrogenase / 3alpha(17beta)-hydroxysteroid dehydrogenase (NAD+): HSD17B2; 17beta-estradiol 17-dehydrogenase / 3alpha(17beta)-hydroxysteroid dehydrogenase (NAD+) / 3-oxoacyl-[acyl-carrier protein] reductase alpha subunit: HSD17B8; 17beta-estradiol 17-dehydrogenase / 3beta-hydroxysteroid 3-dehydrogenase: HSD17B7.
  Estriol <=> 16alpha-Hydroxyestrone. Estriol + NADP+ <=> 16alpha-Hydroxyestrone + NADPH + H+ (R04682, EC 1.1.1.62). Catalysed by 17beta-estradiol 17-dehydrogenase: HSD17B1; 17beta-estradiol 17-dehydrogenase / very-long-chain 3-oxoacyl-CoA reductase: HSD17B12, 103301440; 17beta-estradiol 17-dehydrogenase / 3alpha(17beta)-hydroxysteroid dehydrogenase (NAD+): HSD17B2; 17beta-estradiol 17-dehydrogenase / 3alpha(17beta)-hydroxysteroid dehydrogenase (NAD+) / 3-oxoacyl-[acyl-carrier protein] reductase alpha subunit: HSD17B8; 17beta-estradiol 17-dehydrogenase / 3beta-hydroxysteroid 3-dehydrogenase: HSD17B7.
  Estrone <=> Estradiol-17beta. Estradiol-17beta + NADP+ <=> Estrone + NADPH + H+ (R02353, EC 1.1.1.51, 1.1.1.62). Catalysed by 17beta-estradiol 17-dehydrogenase: HSD17B1; aldo-keto reductase family 1 member C3: 103300835, 103300840; 17beta-estradiol 17-dehydrogenase / very-long-chain 3-oxoacyl-CoA reductase: HSD17B12, 103301440; 17beta-estradiol 17-dehydrogenase / 3alpha(17beta)-hydroxysteroid dehydrogenase (NAD+): HSD17B2; 17beta-estradiol 17-dehydrogenase / 3alpha(17beta)-hydroxysteroid dehydrogenase (NAD+) / 3-oxoacyl-[acyl-carrier protein] reductase alpha subunit: HSD17B8; 17beta-estradiol 17-dehydrogenase / 3beta-hydroxysteroid 3-dehydrogenase: HSD17B7.
  Estrone <=> 16alpha-Hydroxyestrone. Estrone + H+ + Oxygen + NADPH <=> 16alpha-Hydroxyestrone + NADP+ + H2O (R02356, EC 1.14.14.1). Catalysed by cytochrome P450 family 3 subfamily A: 103286223, 103286224.
  Thymine <=> Thymidine. Thymidine + Orthophosphate <=> Thymine + 2-Deoxy-D-ribose 1-phosphate (R01570, EC 2.4.2.4). Catalysed by thymidine phosphorylase: TYMP (103298712).
  Thymidine <=> dTMP. ATP + Thymidine <=> ADP + dTMP (R01567, EC 2.7.1.21). Catalysed by thymidine kinase: TK2 (103284808), TK1 (103298383).
  dTMP <=> dTDP. dTDP + H2O <=> dTMP + Orthophosphate (R02092, EC 3.6.1.5). Catalysed by apyrase: ENTPD1, ENTPD8, ENTPD3.
  dTDP <=> dTTP. dTTP + H2O <=> dTDP + Orthophosphate (R02095, EC 3.6.1.5). Catalysed by apyrase: ENTPD1, ENTPD8, ENTPD3.
  dTTP <=> dTMP. dTTP + H2O <=> dTMP + Diphosphate (R11323, EC 3.6.1.9, 3.6.1.-). Catalysed by ectonucleotide pyrophosphatase/phosphodiesterase family member 1/3: ENPP3, ENPP1; putative bifunctional nucleoside triphosphate pyrophosphatase / methyltransferase: ASMTL.
  Thymidine <=> dTMP. dTMP + H2O <=> Thymidine + Orthophosphate (R01569, EC 3.1.3.5, 3.1.3.89). Catalysed by 5'-nucleotidase: NT5C2, NT5C1A, NT5C, NT5C1B; 5'-deoxynucleotidase: HDDC2; 5'-nucleotidase: NT5E.
  iGb3-Cer + UDP-N-acetyl-D-galactosamine <=> iGb4-Cer. UDP-N-acetyl-D-galactosamine + iGb3-Cer <=> UDP + iGb4-Cer (R11321, EC 2.4.1.79). Catalysed by galactosylgalactosylglucosylceramide beta-D-acetylgalactosaminyltransferase: B3GALNT1.
  iGb4-Cer + UDP-N-acetyl-D-galactosamine <=> (Gal)2 (GalNAc)2 (Glc)1 (Cer)1. UDP-N-acetyl-D-galactosamine + iGb4-Cer <=> UDP + G02977 (R11322, EC 2.4.1.88). Catalysed by globoside alpha-N-acetylgalactosaminyltransferase: GBGT1 (103296001).
  Thomsen-Friedenreich antigen <=> Sialyl T antigen. CMP-N-acetylneuraminate + Thomsen-Friedenreich antigen <=> CMP + Sialyl T antigen (R05913, EC 2.4.3.4). Catalysed by beta-galactoside alpha-2,3-sialyltransferase (sialyltransferase 4A): ST3GAL1 (103299752); beta-galactoside alpha-2,3-sialyltransferase (sialyltransferase 4B): ST3GAL2 (103284654).
